Lactobacillus iners UPII 60-B (Tjmoutinho/Lactobacillus): Drug metabolism - cytochrome P450
Organism: Lactobacillus iners
3 reactions and 1 gene.
The model file names no subsystems; reactions are grouped by the subsystem or pathway that their identifiers have in BiGG, VMH, KEGG or MetaCyc, so a group may be only a fragment of its pathway.

1. 4-hydroxy-5-phenyltetrahydro-1,3-oxazin-2-one:NAD+ oxidoreductase (rxn11838_c), EC 1.1.1.1
   NAD + 4-Hydroxy-5-phenyltetrahydro-1,3-oxazin-2-one <=> NADH + H+ + 5-Phenyl-1,3-oxazinane-2,4-dione  (cytosol)
   Genes: 928328_._3_._peg_._267

2. alcophosphamide:NAD+ oxidoreductase (rxn11809_c), EC 1.1.1.1
   NADH + H+ + Aldophosphamide <=> NAD + Alcophosphamide  (cytosol)
   Genes: 928328_._3_._peg_._267

3. 2-phenyl-1,3-propanediol monocarbamate:NAD+ oxidoreductase (rxn11834_c), EC 1.1.1.1
   NAD + 2-Phenyl-1,3-propanediol monocarbamate <=> NADH + H+ + 3-Carbamoyl-2-phenylpropionaldehyde  (cytosol)
   Genes: 928328_._3_._peg_._267